# Styrene degradation - Sphingopyxis sp. BSN-002
KEGG pathway spbs00643
Organism: Sphingopyxis sp. BSN-002 (Prokaryotes > Bacteria > Alphaproteobacteria > Sphingopyxis)
Genes are placed on KEGG's reference pathway by orthology. The organism may not use every step.
Class: Metabolism > Xenobiotics biodegradation and metabolism

Reactions
  4-Maleylacetoacetate <=> 4-Fumarylacetoacetate (R03181, EC 5.2.1.2). Catalysed by maleylacetoacetate isomerase: maiA (L7H23_00410).
  4-Fumarylacetoacetate => Fumarate + Acetoacetate. Acetoacetate + Fumarate <=> 4-Fumarylacetoacetate + H2O (R01364, EC 3.7.1.2). Catalysed by fumarylacetoacetate (FAA) hydrolase: L7H23_03045.
  Acrylamide => Acrylic acid. Acrylic acid + Ammonia <=> Acrylamide + H2O (R05551, EC 3.5.1.4). Catalysed by amidase: L7H23_13725, L7H23_15985, L7H23_16325.
  2-Phenylacetamide => Phenylacetic acid. 2-Phenylacetamide + H2O <=> Phenylacetic acid + Ammonia (R02540, EC 3.5.1.4). Catalysed by amidase: L7H23_13725, L7H23_15985, L7H23_16325.
